One subsystem of 794851.3 (emmamglass/PATHGENN), a genome-scale metabolic model of Helicobacter pylori Sat464: 19 reactions and 18 genes.
The model file names no subsystems; reactions are grouped by the subsystem or pathway that their identifiers have in BiGG, VMH, KEGG or MetaCyc, so a group may be only a fragment of its pathway.
Gene identifiers with a prefix, such as hps:HPSH_02525, appear to be sequence matches in KEGG and can belong to other species.

1. sedoheptulose 7-phosphate isomerase, EC 5.3.1.28
   Sedoheptulose7-phosphate ⇌ D-Glycero-D-manno-heptose7-phosphate  (cytosol)
   Genes: hps:HPSH_02525

2. D-glycero-D-manno-heptose 7-phosphate kinase, EC 2.7.1.167
   ATP + D-Glycero-D-manno-heptose7-phosphate ⇌ ADP + H+ + D-Glycero-D-manno-heptose1-7-bisphosphate  (cytosol)
   Genes: hpt:HPSAT_02440

3. D-Glycero-Beta-D-Manno-Heptose 1,7-Bisphosphate 7-Phosphohydrolase, EC 3.1.3.82
   D-Glycero-D-manno-heptose1-7-bisphosphate + H2O ⇌ D-Glycero-D-manno-heptose1-phosphate + Phosphate  (cytosol)
   Genes: hpt:HPSAT_02430

4. D-glycero-D-manno-hepose 1-phosphate adenyltransferase, EC 2.7.7.70
   ATP + D-Glycero-D-manno-heptose1-phosphate → PPi + ADP-D-glycero-D-manno-heptose  (cytosol)
   Genes: hpt:HPSAT_02440

5. ADP-D-glycero-D-manno-heptose 6-epimerase, EC 5.1.3.20
   ADP-D-glycero-D-manno-heptose ⇌ ADP-L-glycero-D-manno-heptose  (cytosol)
   Genes: hpt:HPSAT_02435

6. D-glycero-alpha-D-manno-heptose 7-phosphate aldose-ketose-isomerase, EC 5.3.1.28
   Sedoheptulose7-phosphate ⇌ (5R)-5-[(1R)-1-hydroxy-2-(phosphonatooxy)ethyl]-alpha-D-lyxopyranose  (cytosol)
   Genes: hps:HPSH_02525

7. 2-Dehydro-3-deoxy-D-octonate-8-phosphate, EC 2.5.1.55, 4.1.2.16
   H2O + Phosphoenolpyruvate + D-Arabinose5-phosphate → 3-Deoxy-D-manno-octulosonate8-phosphate + Phosphate  (cytosol)
   Genes: hpt:HPSAT_00015

8. 3-Deoxy-Manno-Octulosonate-8-Phosphatase, EC 3.1.3.45
   H2O + 3-Deoxy-D-manno-octulosonate8-phosphate → Phosphate + KDO  (cytosol)
   Genes: hpt:HPSAT_07695

9. CTP:3-deoxy-D-manno-octulosonate cytidylyltransferase, EC 2.7.7.38
   KDO + CTP → CMP-KDO + PPi + H+  (cytosol)
   Genes: hpu:HPCU_01475

10. Cmp-3-Deoxy-D-Manno-Oct-2-Ulosonate:(Kdo)-Lipid Iva 3-Deoxy-D-Manno-Oct-2-Ulosonate Transferase, EC 2.4.99.13
   CMP-KDO + KDO-lipid IV(A) ⇌ kdo2-lipid iva + CMP + H+  (cytosol)
   Genes: hpt:HPSAT_04690 or aace:A0U92_05830 or hhl:Halha_2401

11. LAUROYLACYLTRAN-RXN, EC 2.3.1.-, 2.3.1.241
   kdo2-lipid iva + Dodecanoyl-ACP ⇌ Lauroyl-KDO2-lipid IV(A) + ACP  (cytosol)
   Genes: hpt:HPSAT_01400

12. (3R)-3-Hydroxymyristoyl-[Acyl-Carrier Protein]:Udp-3-O-[(3R)-3-Hydroxymyristoyl]-Alpha-D-Glucosamine N-Acetyltransferase, EC 2.3.1.191
   UDP-2,3-bis(3-hydroxytetradecanoyl)glucosamine + ACP ⇌ UDP-3-O-(beta-hydroxymyristoyl)-D-glucosamine + HMA  (cytosol)
   Genes: hpt:HPSAT_00965

13. LpxC deacetylase, EC 3.5.1.108
   UDP-3-O-(beta-hydroxymyristoyl)-N-acetylglucosamine + H2O ⇌ Acetate + UDP-3-O-(beta-hydroxymyristoyl)-D-glucosamine  (cytosol)
   Genes: hpt:HPSAT_01985

14. (R)-3-Hydroxytetradecanoly-[Acyl-Carrier-Protein]:Udp-N-Acetyl-Glucosamine 3-O-(3-Hydroxytetradecanoyl)Transferase, EC 2.3.1.129
   UDP-N-acetylglucosamine + H+ + HMA ⇌ UDP-3-O-(beta-hydroxymyristoyl)-N-acetylglucosamine + ACP  (cytosol)
   Genes: hpu:HPCU_07025

15. Cmp-3-Deoxy-D-Manno-Oct-2-Ulosonate:Lipid Iva 3-Deoxy-D-Manno-Oct-2-Ulosonate Transferase, EC 2.4.99.12
   Lipid IV(A) + CMP-KDO ⇌ KDO-lipid IV(A) + CMP + H+  (cytosol)
   Genes: hpt:HPSAT_04690 or aace:A0U92_05830 or hhl:Halha_2401

16. D-Glycero-Alpha-D-Manno-Heptose 1,7-Bisphosphate 7-Phosphohydrolase, EC 3.1.3.83
   (5R)-5-[(1R)-1-hydroxy-2-(phosphonatooxy)ethyl]-1-O-phosphonato-alpha-D-lyxopyranose + H2O ⇌ 1-O-phosphonato-D-glycero-alpha-D-manno-heptopyranose + Phosphate  (cytosol)
   Genes: hpt:HPSAT_02430

17. Udp-2,3-Diacylglucosamine Pyrophosphatase, EC 3.6.1.54
   H2O + UDP-2,3-bis(3-hydroxytetradecanoyl)glucosamine → 2 H+ + UMP + Lipid X  (cytosol)
   Genes: hpt:HPSAT_05045

18. Udp-2,3-Bis(3-Hydroxytetradecanoyl)Glucosamine:2,3-Bis-(3-Hydroxytetradecanoyl)-Alpha-D-Glucosaminyl-1-Phosphate 2,3-Bis(3-Hydroxytetradecanoyl)-Glucosaminyltransferase, EC 2.4.1.182
   UDP-2,3-bis(3-hydroxytetradecanoyl)glucosamine + Lipid X ⇌ Lipid A disaccharide + UDP  (cytosol)
   Genes: bacc:BRDCF_p905 or hpt:HPSAT_02395

19. Lipid-A 4'-Kinase, EC 2.7.1.130
   ATP + Lipid A disaccharide ⇌ ADP + H+ + Lipid IV(A)  (cytosol)
   Genes: hpt:HPSAT_01640

Subsystem: Lipopolysaccharide biosynthesis